Glycine, serine and threonine metabolism in Bombilactobacillus mellifer
Subsystem of Lactobacillus mellifer strain Bin4 (Tjmoutinho/Lactobacillus), a genome-scale metabolic model of Bombilactobacillus mellifer. It holds 8 reactions and 13 genes.
The model file names no subsystems; reactions are grouped by the subsystem or pathway that their identifiers have in BiGG, VMH, KEGG or MetaCyc, so a group may be only a fragment of its pathway.

1. ATP:L-aspartate 4-phosphotransferase, EC 2.7.2.4
   ATP + L-Aspartate ⇌ ADP + 4-Phospho-L-aspartate  (cytosol)
   Genes: 1218492_._5_._peg_._1178

2. L-Aspartate-4-semialdehyde:NADP+ oxidoreductase (phosphorylating), EC 1.2.1.11
   NADPH + H+ + 4-Phospho-L-aspartate → NADP + Phosphate + L-Aspartate4-semialdehyde  (cytosol)
   Genes: 1218492_._5_._peg_._1171 or 1218492_._5_._peg_._1171

3. 5,10-Methylenetetrahydrofolate:glycine hydroxymethyltransferase, EC 2.1.2.1
   H2O + Glycine + 5-10-Methylenetetrahydrofolate ⇌ L-Serine + Tetrahydrofolate  (cytosol)
   Genes: 1218492_._5_._peg_._1160

4. L-Arginine:glycine amidinotransferase, EC 2.1.4.1
   Glycine + L-Arginine ⇌ Ornithine + Glycocyamine  (cytosol)
   Genes: 1218492_._5_._peg_._1610 or 1218492_._5_._peg_._213

5. rxn12191, EC 1.1.1.-, 1.1.1.1
   NADP + Choline ⇌ NADPH + H+ + Betaine aldehyde  (cytosol)
   Genes: 1218492_._5_._peg_._1521 or 1218492_._5_._peg_._155 or 1218492_._5_._peg_._669

6. choline dehydrogenase, EC 1.1.1.1
   NAD + Choline ⇌ NADH + H+ + Betaine aldehyde  (cytosol)
   Genes: 1218492_._5_._peg_._1521 or 1218492_._5_._peg_._155 or 1218492_._5_._peg_._669

7. 3-Phospho-D-glycerate:NAD+ 2-oxidoreductase, EC 1.1.1.95
   NAD + 3-Phosphoglycerate ⇌ NADH + H+ + 3-Phosphonooxypyruvate  (cytosol)
   Genes: 1218492_._5_._peg_._1513 or 1218492_._5_._peg_._330 or 1218492_._5_._peg_._405 or 1218492_._5_._peg_._928

8. D-serine ammonia-lyase, EC 4.3.1.18
   D-Serine → NH3 + Pyruvate  (cytosol)
   Genes: 1218492_._5_._peg_._883